SRR9274663.asm1 (Gibbons-Lab/2021_microbiome_course_data): Vitamin B6 metabolism
Organism: an organism or community that the file does not name
3 reactions and 2 genes.
The model file names no subsystems; reactions are grouped by the subsystem or pathway that their identifiers have in BiGG, VMH, KEGG or MetaCyc, so a group may be only a fragment of its pathway.

- Pyridoxamine + Pyruvate ⇌ L-Alanine + Pyridoxal in the cytosol. Pyridoxamine-pyruvic transaminase, no gene assigned.
- H+ + Nicotinamide adenine dinucleotide phosphate - reduced + Pyridoxal → Nicotinamide adenine dinucleotide phosphate + Pyridoxine in the cytosol. Pyridoxine:NADP+ 4-oxidoreductase (EC 1.1.1.65), encoded by k141_123_50.
- O2 + Pyridoxine → Hydrogen peroxide + Pyridoxal in the cytosol. Pyridoxine oxidase (EC 1.1.3.12, 1.4.3.5), encoded by k141_41_70.